De Novo Triacylglycerol Biosynthesis TG(21:0/21:0/a-21:0) (SMP0109559, PW110602)

Organism: Bos taurus
Category: Metabolic

Summary:
A triglyceride (TG, triacylglycerol, TAG, or triacylglyceride) is an ester derived from glycerol and three fatty acids. Triglycerides are the main constituents of body fat in humans and other animals, as well as vegetable fat. They are also present in the blood to enable the bidirectional transference of adipose fat and blood glucose from the liver, and are a major component of human skin oils (Wikipedia). De novo biosynthesis of triglycerides is also known as the phosphatidic acid pathway, and it is mainly associated with the liver and adipose tissue. All membrane-localized enzymes are coloured dark green in the image. First, dihydroxyacetone phosphate (or glycerone phosphate) from glycolysis is used by the cytosolic enzyme glycerol-3-phosphate dehydrogenase [NAD(+)] to synthesize sn-glycerol 3-phosphate. Second, the mitochondrial outer membrane enzyme glycerol-3-phosphate acyltransferase esterifies an acyl-group to the sn-1 position of sn-glycerol 3-phosphate to form 1-acyl-sn-glycerol 3-phosphate (lysophosphatidic acid or LPA). The next three steps are localized to the endoplasmic reticulum membrane. The enzyme 1-acyl-sn-glycerol-3-phosphate acyltransferase converts LPA into phosphatidic acid (1,2-diacyl-sn-glycerol 3-phosphate) by esterifying an acyl-group to the sn-2 position of the glycerol backbone. Next, magnesium-dependent phosphatidate phosphatase catalyzes the conversion of phosphatidic acid into diacylglycerol. Last, the enzyme diacylglycerol O-acyltransferase synthesizes triacylglycerol from diacylglycerol and a fatty acyl-CoA.

Reactions:
1. NADH + Dihydroxyacetone phosphate + Hydrogen Ion => NAD + Glycerol 3-phosphate; catalysed by Glycerol-3-phosphate dehydrogenase [NAD(+)], cytoplasmic (GPD1)
2. Heneicosanoyl-CoA + Glycerol 3-phosphate => Coenzyme A + LPA(21:0/0:0); catalysed by Dihydroxyacetone phosphate acyltransferase (GNPAT)
3. Transport: LPA(21:0/0:0) [Mitochondrial Outer Membrane] => LPA(21:0/0:0) [Endoplasmic Reticulum Membrane]
4. Heneicosanoyl-CoA + LPA(21:0/0:0) => Coenzyme A + PA(21:0/21:0); catalysed by 1-acyl-sn-glycerol-3-phosphate acyltransferase alpha (AGPAT1)
5. Water + PA(21:0/21:0) => Phosphate + DG(21:0/21:0/0:0); catalysed by Lipin 1 (LPIN1)
6. Anteisoheneicosanoyl-CoA + DG(21:0/21:0/0:0) => Coenzyme A + TG(21:0/21:0/a-21:0); catalysed by Diacylglycerol O-acyltransferase 1 (DGAT1)

Linked pathways:
Glycolysis via Dihydroxyacetone phosphate

Proteins:
Glycerol-3-phosphate dehydrogenase [NAD(+)], cytoplasmic (GPD1, Q5EA88); Dihydroxyacetone phosphate acyltransferase (GNPAT, A4IF87); Lipin 1 (LPIN1, E1BPE8); Diacylglycerol O-acyltransferase 1 (DGAT1, Q8MK44); 1-acyl-sn-glycerol-3-phosphate acyltransferase alpha (AGPAT1, Q95JH2)

Metabolites:
Anteisoheneicosanoyl-CoA; Coenzyme A; DG(21:0/21:0/0:0); Dihydroxyacetone phosphate; Glycerol 3-phosphate; Heneicosanoyl-CoA; Hydrogen Ion; LPA(21:0/0:0); NAD; NADH; PA(21:0/21:0); Phosphate; TG(21:0/21:0/a-21:0); Water